Arginine and proline metabolism in Burkholderia cepacia GG4
Subsystem of Path2Models BMID000000142281, a genome-scale metabolic model of Burkholderia cepacia GG4. It holds 57 reactions and 68 genes.
The model assigns no subsystems; reactions are grouped by the KEGG pathway of their KEGG reaction, so a group may be only a fragment of its pathway. Arrows are two-way because the pipeline did not curate directions.

1. L-Glutamate:ammonia ligase (ADP-forming), EC 6.3.1.2
   H(+) + L-glutamine zwitterion + ADP + phosphate ⇌ NH4(+) + ATP + L-glutamate  (intracellular)
   Genes: GEM_0450 or GEM_1258 or GEM_1279 or GEM_3563 or GEM_3501

2. L-glutamate:NAD+ oxidoreductase (deaminating), EC 1.4.1.2, 1.4.1.3, 1.4.1.4
   H2O + NAD(+) + L-glutamate ⇌ H(+) + NADH(2-) + NH4(+) + 2-oxoglutarate  (intracellular)
   Genes: GEM_3792 or GEM_2853 or GEM_3118

3. L-Glutamate:NADP+ oxidoreductase (deaminating), EC 1.4.1.13, 1.4.1.2, 1.4.1.3, 1.4.1.4
   H2O + NADP(+) + L-glutamate ⇌ H(+) + NH4(+) + 2-oxoglutarate + NADPH  (intracellular)
   Genes: GEM_2853 or GEM_3118 or GEM_3792

4. N2-Acetyl-L-ornithine:2-oxoglutarate aminotransferase, EC 2.6.1.11
   2-oxoglutarate + N(2)-acetyl-L-ornithine zwitterion ⇌ 2-acetamido-5-oxopentanoate + L-glutamate  (intracellular)
   Genes: GEM_0939 or GEM_2334

5. N-acetyl-L-glutamate-5-semialdehyde:NADP+ 5-oxidoreductase (phosphrylating), EC 1.2.1.38
   H(+) + N-acetyl-L-gamma-glutamyl phosphate(3-) + NADPH ⇌ 2-acetamido-5-oxopentanoate + NADP(+) + phosphate  (intracellular)
   Genes: GEM_0225 or GEM_5553

6. (S)-1-pyrroline-5-carboxylate:NADP+ oxidoreductase, EC 1.5.1.12
   2 H2O + (S)-1-pyrroline-5-carboxylate + NADP(+) ⇌ H(+) + NADPH + L-glutamate  (intracellular)
   Genes: GEM_0108 or GEM_4708

7. L-Glutamine amidohydrolase, EC 1.4.1.13, 1.4.7.1, 3.5.1.2, 3.5.1.38, 4.3.3.6, 6.3.5.4, 6.3.5.5
   H2O + L-glutamine zwitterion ⇌ NH4(+) + L-glutamate  (intracellular)
   Genes: GEM_3501 or GEM_0450 or GEM_1258 or GEM_1279 or GEM_3563

8. (S)-1-pyrroline-5-carboxylate:NAD+ oxidoreductase, EC 1.5.1.-, 1.5.1.12
   2 H2O + (S)-1-pyrroline-5-carboxylate + NAD(+) ⇌ H(+) + NADH(2-) + L-glutamate  (intracellular)
   Genes: GEM_0108 or GEM_4708

9. acetyl-CoA:L-glutamate N-acetyltransferase, EC 2.1.4.1, 2.3.1.1
   H(+) + CoA + N-acetyl-L-glutamate(2-) ⇌ acetyl-CoA(4-) + L-glutamate  (intracellular)
   Genes: GEM_1272 or GEM_2949

10. acetyl-CoA:putrescine N-acetyltransferase, EC 2.3.1.57
   H(+) + N-acetylputrescinium + CoA ⇌ putrescine + acetyl-CoA(4-)  (intracellular)
   Genes: GEM_0272

11. S-adenosylmethioninamine:putrescine 3-aminopropyltransferase, EC 2.5.1.16
   H(+) + spermidine(3+) + 5'-S-methyl-5'-thioadenosine ⇌ putrescine + S-adenosylmethioninaminium  (intracellular)
   Genes: GEM_2886 or GEM_3569

12. S-adenosyl-L-methionine carboxy-lyase [(5-deoxy-5-adenosyl)(3-aminopropyl)methylsulfonium-forming], EC 4.1.1.50
   H(+) + S-adenosyl-L-methionine ⇌ CO(2) + S-adenosylmethioninaminium  (intracellular)
   Genes: GEM_3574

13. S-adenosylmethioninamine:spermidine 3-aminopropyltransferase, EC 2.5.1.16, 2.5.1.22
   H(+) + 5'-S-methyl-5'-thioadenosine + spermine(4+) ⇌ spermidine(3+) + S-adenosylmethioninaminium  (intracellular)
   Genes: GEM_2886 or GEM_3569

14. Urea amidohydrolase, EC 3.5.1.5
   2 H(+) + urea + H2O ⇌ CO(2) + 2 NH4(+)  (intracellular)
   Genes: GEM_2621 or GEM_2622 or GEM_2623

15. L-arginine carboxy-lyase (agmatine-forming), EC 4.1.1.19
   H(+) + L-argininium(1+) ⇌ CO(2) + agmatinium(2+)  (intracellular)
   Genes: GEM_0999 or GEM_3527

16. Agmatine amidinohydrolase, EC 3.5.3.11
   H2O + agmatinium(2+) ⇌ urea + putrescine  (intracellular)
   Genes: GEM_2209 or GEM_3196 or GEM_3804 or GEM_5302

17. N-Carbamoylputrescine amidohydrolase, EC 3.5.1.53
   2 H(+) + N-carbamoylputrescinium(1+) + H2O ⇌ putrescine + CO(2) + NH4(+)  (intracellular)
   Genes: GEM_1803

18. N2-succinyl-L-arginine iminohydrolase (decarboxylating), EC 2.6.1.69, 3.5.3.23
   2 H(+) + N(2)-(3-carboxylatopropionyl)-L-arginine(1-) + 2 H2O ⇌ N(2)-succinyl-L-ornithinate(1-) + CO(2) + 2 NH4(+)  (intracellular)
   Genes: GEM_2330

19. 4-Guanidinobutanamide amidohydrolase, EC 3.5.1.4
   H2O + 4-guanidiniumylbutanamide(1+) ⇌ 4-guanidinobutanoic acid zwitterion + NH4(+)  (intracellular)
   Genes: GEM_0184 or GEM_3786

20. Agmatine iminohydrolase, EC 3.5.3.12
   H2O + agmatinium(2+) ⇌ N-carbamoylputrescinium(1+) + NH4(+)  (intracellular)
   Genes: GEM_1801 or GEM_1804

21. R07415, EC 1.4.3.-
   gamma-L-glutamylputrescinium(1+) + H2O + dioxygen ⇌ gamma-glutamyl-gamma-aminobutyraldehyde + NH4(+) + hydrogen peroxide  (intracellular)
   Genes: GEM_0442 or GEM_3208

22. N-Acetylputrescine:oxygen oxidoreductase(deaminating)(flavin-containing), EC 1.4.3.4
   H(+) + NH4(+) + 4-acetamidobutanal + hydrogen peroxide ⇌ H(+) + N-acetylputrescinium + H2O + dioxygen  (intracellular)
   Genes: GEM_5461 or GEM_5472

23. N-Acetylputrescine acetylhydrolase, EC 3.5.1.62
   putrescine + acetate ⇌ N-acetylputrescinium + H2O  (intracellular)
   Genes: GEM_0272

24. L-ornithine ammonia-lyase (cyclizing; L-proline-forming), EC 4.3.1.12
   L-ornithinium(1+) ⇌ L-proline + NH4(+)  (intracellular)
   Genes: GEM_2683 or GEM_3960 or GEM_4275 or GEM_4658 or GEM_5158 or GEM_5166

25. Creatinine iminohydrolase, EC 3.5.4.1, 3.5.4.21
   H(+) + creatinine + H2O ⇌ NH4(+) + N-methylhydantoin  (intracellular)
   Genes: GEM_4291

26. N-Methylimidazolidine-2,4-dione amidohydrolase (ATP-hydrolysing), EC 3.5.2.14
   2 H(+) + N-carbamoylsarcosinate + ADP + phosphate ⇌ N-methylhydantoin + 2 H2O + ATP  (intracellular)
   Genes: GEM_3540

27. L-Proline:NAD+ 5-oxidoreductase, EC 1.5.1.2, 1.5.99.8
   H(+) + H(+) + NADH(2-) + (S)-1-pyrroline-5-carboxylate ⇌ L-proline + NAD(+)  (intracellular)
   Genes: GEM_2797 or GEM_4654 or GEM_0108

28. trans-4-Hydroxy-L-proline:NAD+ 5-oxidoreductase, EC 1.5.1.12, 1.5.1.2
   H(+) + H(+) + NADH(2-) + 1-pyrroline-3-hydroxy-5-carboxylate ⇌ NAD(+) + trans-4-hydroxy-L-proline zwitterion  (intracellular)
   Genes: GEM_2797 or GEM_4654

29. trans-4-Hydroxy-L-proline:NADP+ 5-oxidoreductase, EC 1.5.1.12, 1.5.1.2
   H(+) + H(+) + NADPH + 1-pyrroline-3-hydroxy-5-carboxylate ⇌ NADP(+) + trans-4-hydroxy-L-proline zwitterion  (intracellular)
   Genes: GEM_2797 or GEM_4654

30. trans-4-Hydroxy-L-proline 2-epimerase, EC 5.1.1.8
   cis-4-hydroxy-D-proline zwitterion ⇌ trans-4-hydroxy-L-proline zwitterion  (intracellular)
   Genes: GEM_4477

31. trans-4-Hydroxy-L-proline:(acceptor) oxidoreductase, EC 1.5.-.-, 1.5.1.12, 1.5.99.8
   H(+) + FADH2 + 1-pyrroline-3-hydroxy-5-carboxylate ⇌ trans-4-hydroxy-L-proline zwitterion + FAD  (intracellular)
   Genes: GEM_2797 or GEM_4654

32. L-Proline:NADP+ 5-oxidoreductase, EC 1.5.1.2
   2 H(+) + (S)-1-pyrroline-5-carboxylate + NADPH ⇌ L-proline + NADP(+)  (intracellular)
   Genes: GEM_2797 or GEM_4654 or GEM_0108

33. L-1-Pyrroline-3-hydroxy-5-carboxylate:NADP+ oxidoreductase, EC 1.5.1.12
   2 H2O + NADP(+) + 1-pyrroline-3-hydroxy-5-carboxylate ⇌ H(+) + 4-hydroxy-L-glutamate(1-) + NADPH  (intracellular)
   Genes: GEM_0108 or GEM_4708

34. L-1-Pyrroline-3-hydroxy-5-carboxylate:NAD+ oxidoreductase, EC 1.5.1.-, 1.5.1.12
   2 H2O + NAD(+) + 1-pyrroline-3-hydroxy-5-carboxylate ⇌ H(+) + NADH(2-) + 4-hydroxy-L-glutamate(1-)  (intracellular)
   Genes: GEM_0108 or GEM_4708

35. L-erythro-4-Hydroxyglutamate:NAD+ oxidoreductase, EC 1.5.1.12, 1.5.99.8
   H2O + L-4-hydroxyglutamate semialdehyde + NAD(+) ⇌ 2 H(+) + NADH(2-) + 4-hydroxy-L-glutamate(1-)  (intracellular)
   Genes: GEM_0108 or GEM_4708

36. D-Aspartate:2-oxoglutarate aminotransferase, EC 2.6.1.21
   4-hydroxy-L-glutamate(1-) + oxaloacetate ⇌ D-4-hydroxy-2-oxoglutarate + D-aspartate(1-)  (intracellular)
   Genes: GEM_0544

37. D-4-Hydroxy-2-oxoglutarate glyoxylate-lyase, EC 4.1.1.3, 4.1.2.14, 4.1.3.16
   pyruvate + glyoxylate ⇌ D-4-hydroxy-2-oxoglutarate  (intracellular)
   Genes: GEM_2860

38. L-erythro-4-hydroxyglutamate:2-oxoglutarate aminotransferase, EC 2.6.1.1, 2.6.1.23
   2-oxoglutarate + 4-hydroxy-L-glutamate(1-) ⇌ L-glutamate + D-4-hydroxy-2-oxoglutarate  (intracellular)
   Genes: GEM_0544

39. N2-Acetyl-L-ornithine:L-glutamate N-acetyltransferase, EC 2.3.1.35
   L-ornithinium(1+) + N-acetyl-L-glutamate(2-) ⇌ N(2)-acetyl-L-ornithine zwitterion + L-glutamate  (intracellular)
   Genes: GEM_2949 or GEM_1479

40. N2-Acetyl-L-ornithine amidohydrolase, EC 3.5.1.14, 3.5.1.16
   H2O + N(2)-acetyl-L-ornithine zwitterion ⇌ L-ornithinium(1+) + acetate  (intracellular)
   Genes: GEM_1479 or GEM_2949

41. N-acetyl-L-citrulline amidohydrolase, EC 3.5.1.16, 3.5.1.-
   H2O + N-acetyl-L-citrullinate ⇌ L-citrulline zwitterion + acetate  (intracellular)
   Genes: GEM_1479

42. L-Citrulline:L-aspartate ligase (AMP-forming), EC 6.3.4.5
   H(+) + diphosphate(3-) + AMP + (N(omega)-L-arginino)succinate(1-) ⇌ L-citrulline zwitterion + ATP + L-aspartate(1-)  (intracellular)
   Genes: GEM_5060

43. N-succinyl-L-glutamate amidohydrolase, EC 3.5.1.96
   succinate(2-) + L-glutamate ⇌ N-(3-carboxylatopropanoyl)-L-glutamate(3-) + H2O  (intracellular)
   Genes: GEM_2329

44. N-succinyl-L-glutamate 5-semialdehyde:NAD+ oxidoreductase, EC 1.2.1.71
   2 H(+) + NADH(2-) + N-(3-carboxylatopropanoyl)-L-glutamate(3-) ⇌ N-succinyl-L-glutamic 5-semialdehyde(2-) + H2O + NAD(+)  (intracellular)
   Genes: GEM_2331

45. L-Glutamate 5-semialdehyde:NAD+ oxidoreductase, EC 1.5.1.12
   H2O + L-glutamic 5-semialdehyde zwitterion + NAD(+) ⇌ 2 H(+) + NADH(2-) + L-glutamate  (intracellular)
   Genes: GEM_0108 or GEM_4708

46. ATP:L-glutamate 5-phosphotransferase, EC 2.7.2.11
   ATP + L-glutamate ⇌ L-gamma-glutamyl phosphate(2-) + ADP  (intracellular)
   Genes: GEM_2935

47. L-glutamate-5-semialdehyde:NADP+ 5-oxidoreductase (phosphorylating), EC 1.2.1.41
   H(+) + L-gamma-glutamyl phosphate(2-) + NADPH ⇌ L-glutamic 5-semialdehyde zwitterion + NADP(+) + phosphate  (intracellular)
   Genes: GEM_2864

48. 4-Aminobutyraldehyde:NAD+ oxidoreductase, EC 1.2.1.3
   H2O + 4-ammoniobutanal + NADP(+) ⇌ 2 H(+) + 4-aminobutanoate + NADPH  (intracellular)
   Genes: GEM_0125 or GEM_1012 or GEM_3210

49. 4-aminobutanal:NAD+ 1-oxidoreductase, EC 1.2.1.-, 1.2.1.19, 1.2.1.3
   H2O + 4-ammoniobutanal + NAD(+) ⇌ 2 H(+) + NADH(2-) + 4-aminobutanoate  (intracellular)
   Genes: GEM_0125 or GEM_1012 or GEM_3210

50. N4-Acetylaminobutanal:NAD+ oxidoreductase, EC 1.2.1.3
   2 H(+) + NADH(2-) + 4-acetamidobutanoate ⇌ 4-acetamidobutanal + H2O + NAD(+)  (intracellular)
   Genes: GEM_0125 or GEM_1012 or GEM_3210

51. L-proline:(acceptor) oxidoreductase, EC 1.5.99.8
   H(+) + AH2 + (S)-1-pyrroline-5-carboxylate ⇌ L-proline + an oxidized electron acceptor  (intracellular)
   Genes: GEM_0108 or GEM_2797 or GEM_4654

52. R00135, EC 3.4.11.5
   H2O + a peptide ⇌ L-proline + a peptide  (intracellular)
   Genes: GEM_4501

53. putrescine:pyruvate aminotransferase, EC 2.6.1.-
   putrescine + pyruvate ⇌ L-alanine zwitterion + 4-ammoniobutanal  (intracellular)
   Genes: GEM_0449

54. L-arginine:pyruvate aminotransferase, EC 2.6.1.84
   pyruvate + L-argininium(1+) ⇌ 5-guanidino-2-oxopentanoate + L-alanine zwitterion  (intracellular)
   Genes: GEM_4550

55. ATP:N-acetyl-L-glutamate 5-phosphotransferase, EC 2.7.2.8
   ATP + N-acetyl-L-glutamate(2-) ⇌ N-acetyl-L-gamma-glutamyl phosphate(3-) + ADP  (intracellular)
   Genes: GEM_0345

56. succinyl-CoA:L-arginine N2-succinyltransferase, EC 2.3.1.109
   H(+) + CoA + N(2)-(3-carboxylatopropionyl)-L-arginine(1-) ⇌ L-argininium(1+) + succinyl-CoA(5-)  (intracellular)
   Genes: GEM_2332 or GEM_2333

57. 2-(Nomega-L-arginino)succinate arginine-lyase (fumarate-forming), EC 4.3.2.1
   L-argininium(1+) + fumarate(2-) ⇌ (N(omega)-L-arginino)succinate(1-)  (intracellular)
   Genes: GEM_1002

Genes: GEM_2621, GEM_2622, GEM_2623, GEM_5060, GEM_1002, GEM_3792, GEM_2853, GEM_3118, GEM_0450, GEM_1258, GEM_1279, GEM_3563, GEM_3501, GEM_0108, GEM_4708, GEM_2886, GEM_3569, GEM_3574, GEM_1272, GEM_2949, GEM_0345, GEM_0225, GEM_5553, GEM_0939, GEM_2334, GEM_1479, GEM_2797, GEM_4654, GEM_4501, GEM_0544, GEM_2860, GEM_3540, GEM_4550, GEM_0184, GEM_3786, GEM_0999, GEM_3527, GEM_2209, GEM_3196, GEM_3804, GEM_5302, GEM_1801, GEM_1804, GEM_1803, GEM_2332, GEM_2333, GEM_2330, GEM_2331, GEM_2329, GEM_2935, GEM_2864, GEM_0442, GEM_3208, GEM_0449, GEM_0125, GEM_1012, GEM_3210, GEM_0272, GEM_5461, GEM_5472, GEM_2683, GEM_3960, GEM_4275, GEM_4658, GEM_5158, GEM_5166, GEM_4477, GEM_4291